Glycosaminoglycan degradation in Streptococcus pyogenes MGAS15252
Subsystem of Path2Models BMID000000140630, a genome-scale metabolic model of Streptococcus pyogenes MGAS15252. It holds 2 reactions and 1 gene.
The model assigns no subsystems; reactions are grouped by the KEGG pathway of their KEGG reaction, so a group may be only a fragment of its pathway. Arrows are two-way because the pipeline did not curate directions.

1. MNXR17586_i, EC 3.2.1.35
   H2O + MNXM9283 <-> N-Acetylgalactosamine + MNXM9321  (intracellular)
   Genes: MGAS15252_1199

2. MNXR60523_i, EC 3.2.1.35
   H2O + MNXM7898 <-> MNXM9321 + N-Acetylgalactosamine 4-sulfate  (intracellular)
   Genes: MGAS15252_1199